KBase model GCF_000010165.1: Nitrogen metabolism
Organism: Brevibacillus brevis NBRC 100599
4 reactions and 3 genes.
The model file names no subsystems; reactions are grouped by the subsystem or pathway that their identifiers have in BiGG, VMH, KEGG or MetaCyc, so a group may be only a fragment of its pathway.

1. ammonium-hydroxide:NADP+ oxidoreductase, EC 1.6.6.-, 1.7.1.15, 1.7.1.4
   3 NADH + 5 H+ + Nitrite → 2 H2O + 3 NAD + NH3  (cytosol)
   Genes: BBR47_RS23630

2. carbonate hydro-lyase (carbon-dioxide-forming), EC 4.2.1.1
   H+ + H2CO3 ⇌ H2O + CO2  (cytosol)
   Genes: BBR47_RS12040

3. nitric oxide, NAD(P)H2:oxygen oxidoreductase, EC 1.14.12.17
   NADH + 2 O2 + 2 NO ⇌ NAD + H+ + 2 Nitrate  (cytosol)
   Genes: BBR47_RS06085

4. nitric oxide, NADPH2:oxygen oxidoreductase, EC 1.14.12.17
   NADPH + 2 O2 + 2 NO ⇌ NADP + H+ + 2 Nitrate  (cytosol)
   Genes: BBR47_RS06085

Genes: BBR47_RS23630, BBR47_RS12040, BBR47_RS06085